Pathway: Pantothenate and CoA biosynthesis - Anoxybacillus sp. B7M1
KEGG pathway anl00770
Organism: Anoxybacillus sp. B7M1 (Prokaryotes > Bacteria > Bacilli > Anoxybacillus)
Projected from a reference pathway through KEGG orthologs, so not all of it need apply to this organism.
Class: Metabolism > Metabolism of cofactors and vitamins

Pantothenate biosynthesis, valine/L-aspartate => pantothenate (module M00119, complete in this genome)
(1) L-Valine <=> 3-Methyl-2-oxobutanoic acid. L-Valine + 2-Oxoglutarate <=> 3-Methyl-2-oxobutanoic acid + L-Glutamate (R01214, EC 2.6.1.42). Catalysed by branched-chain amino acid aminotransferase: ilvE (GFC29_1950).
(2) 3-Methyl-2-oxobutanoic acid => 2-Dehydropantoate. 5,10-Methylenetetrahydrofolate + 3-Methyl-2-oxobutanoic acid + H2O <=> Tetrahydrofolate + 2-Dehydropantoate (R01226, EC 2.1.2.11). Catalysed by 3-methyl-2-oxobutanoate hydroxymethyltransferase: panB (GFC29_1450).
(3) 2-Dehydropantoate <=> (R)-Pantoate. (R)-Pantoate + NADP+ <=> 2-Dehydropantoate + NADPH + H+ (R02472, EC 1.1.1.169). Catalysed by 2-dehydropantoate 2-reductase: GFC29_291, GFC29_3491.
(4) New starting compound: L-Aspartate => beta-Alanine. L-Aspartate <=> beta-Alanine + CO2 (R00489, EC 4.1.1.11). Catalysed by aspartate 1-decarboxylase: panD (GFC29_1448).
(5) (R)-Pantoate + beta-Alanine => Pantothenate. ATP + (R)-Pantoate + beta-Alanine <=> AMP + Diphosphate + Pantothenate (R02473, EC 6.3.2.1). Catalysed by pantoate--beta-alanine ligase: panC (GFC29_1449).

Coenzyme A biosynthesis, pantothenate => CoA (module M00120, complete in this genome)
(1) Pantothenate => D-4'-Phosphopantothenate. ATP + Pantothenate <=> ADP + D-4'-Phosphopantothenate (R03018, EC 2.7.1.33). Catalysed by type III pantothenate kinase: coaX (GFC29_2825).
(2) D-4'-Phosphopantothenate => (R)-4'-Phosphopantothenoyl-L-cysteine. CTP + D-4'-Phosphopantothenate + L-Cysteine <=> CMP + Diphosphate + (R)-4'-Phosphopantothenoyl-L-cysteine (R04231, EC 6.3.2.5). Catalysed by phosphopantothenoylcysteine decarboxylase / phosphopantothenate---cysteine ligase: coaBC (GFC29_340).
(3) (R)-4'-Phosphopantothenoyl-L-cysteine => Pantetheine 4'-phosphate. (R)-4'-Phosphopantothenoyl-L-cysteine <=> Pantetheine 4'-phosphate + CO2 (R03269, EC 4.1.1.36). Catalysed by phosphopantothenoylcysteine decarboxylase / phosphopantothenate---cysteine ligase: coaBC.
(4) Pantetheine 4'-phosphate <=> Dephospho-CoA. ATP + Pantetheine 4'-phosphate <=> Diphosphate + Dephospho-CoA (R03035, EC 2.7.7.3). Catalysed by pantetheine-phosphate adenylyltransferase: coaD (GFC29_283).
(5) Dephospho-CoA => CoA. ATP + Dephospho-CoA <=> ADP + CoA (R00130, EC 2.7.1.24). Catalysed by dephospho-CoA kinase: coaE (GFC29_2010).

Pyrimidine degradation, uracil => beta-alanine, thymine => 3-aminoisobutanoate (module M00046, complete in this genome)
(1) Uracil <=> 5,6-Dihydrouracil. 5,6-Dihydrouracil + NAD+ <=> Uracil + NADH + H+ (R00977, EC 1.3.1.1). Catalysed by dihydropyrimidine dehydrogenase (NAD+) subunit PreT: GFC29_635; dihydropyrimidine dehydrogenase (NAD+) subunit PreA: GFC29_636.
(2) 5,6-Dihydrouracil => 3-Ureidopropionate. 5,6-Dihydrouracil + H2O <=> 3-Ureidopropionate (R02269, EC 3.5.2.2). Catalysed by dihydropyrimidinase: hydA (GFC29_637).
(3) 3-Ureidopropionate => beta-Alanine. 3-Ureidopropionate + H2O <=> beta-Alanine + CO2 + Ammonia (R00905, EC 3.5.1.6). Catalysed by beta-ureidopropionase / N-carbamoyl-L-amino-acid hydrolase: GFC29_2985.
(4) New starting compound: Thymine => (R)-5,6-Dihydrothymine. (R)-5,6-Dihydrothymine + NAD+ <=> Thymine + NADH + H+ (R11026, EC 1.3.1.1). Catalysed by dihydropyrimidine dehydrogenase (NAD+) subunit PreT: GFC29_635; dihydropyrimidine dehydrogenase (NAD+) subunit PreA: GFC29_636.
(5) (R)-5,6-Dihydrothymine => (R)-3-Ureidoisobutyrate. (R)-5,6-Dihydrothymine + H2O <=> (R)-3-Ureidoisobutyrate (R03055, EC 3.5.2.2). Catalysed by dihydropyrimidinase: hydA.
(6) (R)-3-Ureidoisobutyrate => (R)-3-Amino-2-methylpropanoate. (R)-3-Ureidoisobutyrate + H2O <=> (R)-3-Amino-2-methylpropanoate + CO2 + Ammonia (R04666, EC 3.5.1.6). Catalysed by beta-ureidopropionase / N-carbamoyl-L-amino-acid hydrolase: GFC29_2985.

Further reactions
3-Aminopropanal => beta-Alanine. 3-Aminopropanal + NAD+ + H2O <=> beta-Alanine + NADH + H+ (R00904, EC 1.2.1.3). Catalysed by aldehyde dehydrogenase (NAD+): GFC29_2630, GFC29_1205.
CoA + Apo-[acyl-carrier protein] => Acyl-carrier protein + Adenosine 3',5'-bisphosphate. CoA + Apo-[acyl-carrier protein] <=> Adenosine 3',5'-bisphosphate + Acyl-carrier protein (R01625, EC 2.7.8.7, 2.7.8.-). Catalysed by holo-[acyl-carrier protein] synthase: acpS (GFC29_3039); 4'-phosphopantetheinyl transferase: GFC29_2994.
Pyruvate => (S)-2-Acetolactate. (S)-2-Acetolactate + CO2 <=> 2 Pyruvate (R00226, EC 2.2.1.6). Catalysed by acetolactate synthase I/II/III large subunit: ilvB (GFC29_1949); acetolactate synthase I/III small subunit: ilvN (GFC29_1948).
(S)-2-Acetolactate => (R)-2,3-Dihydroxy-3-methylbutanoate. (R)-2,3-Dihydroxy-3-methylbutanoate + NADP+ <=> (S)-2-Acetolactate + NADPH + H+ (R04439, EC 1.1.1.86). Catalysed by ketol-acid reductoisomerase: ilvC (GFC29_1947).
(R)-2,3-Dihydroxy-3-methylbutanoate => 3-Methyl-2-oxobutanoic acid. (R)-2,3-Dihydroxy-3-methylbutanoate <=> 3-Methyl-2-oxobutanoic acid + H2O (R04441, EC 4.2.1.9). Catalysed by dihydroxy-acid dehydratase: ilvD (GFC29_1225).
Pantetheine => Pantetheine 4'-phosphate. ATP + Pantetheine <=> ADP + Pantetheine 4'-phosphate (R02971, EC 2.7.1.33). Catalysed by type III pantothenate kinase: coaX.
N-((R)-Pantothenoyl)-L-cysteine => (R)-4'-Phosphopantothenoyl-L-cysteine. ATP + N-((R)-Pantothenoyl)-L-cysteine <=> ADP + (R)-4'-Phosphopantothenoyl-L-cysteine (R04391, EC 2.7.1.33). Catalysed by type III pantothenate kinase: coaX.

Modules complete in this genome
Valine/isoleucine biosynthesis, pyruvate => valine / 2-oxobutanoate => isoleucine (M00019)
Pyrimidine degradation, uracil => beta-alanine, thymine => 3-aminoisobutanoate (M00046)
Pantothenate biosynthesis, valine/L-aspartate => pantothenate (M00119)
Coenzyme A biosynthesis, pantothenate => CoA (M00120)
